Reactions with no subsystem in an organism or community that the file does not name (part 219 of 226)
Subsystem of Universal-model-MNXref-all (YunliEricHsieh/IMIC), a genome-scale metabolic model of an organism or community that the file does not name. It holds 64337 reactions.

61883. MNXR134719_c
   carminomycin <-> 13-dihydrocarminomycin  (cytosol)

61884. MNXR135052_c
   diphosphate <-> ATP  (cytosol)

61885. MNXR135053_c
   ADP <-> phosphate  (cytosol)

61886. MNXR135054_c
   UDP <-> phosphate  (cytosol)

61887. MNXR135055_c
   GDP <-> phosphate  (cytosol)

61888. MNXR135057_c
   GTP <-> diphosphate  (cytosol)

61889. MNXR135128_c
   (2E)-geranyl diphosphate <-> diphosphate + pinene  (cytosol)

61890. MNXR135146_c
   ATP <-> ADP  (cytosol)

61891. MNXR135207_c
   phosphate <-> H2O  (cytosol)

61892. MNXR135312_c
   ATP + Deoxynucleoside phosphate <-> ADP + Deoxynucleoside diphosphate  (cytosol)

61893. MNXR135319_c
   UDP-alpha-D-galacturonate <-> UDP  (cytosol)

61894. MNXR135326_c
   1,2-didecanoyl-sn-phosphatidylinositol + H2O <-> 1,2-didecanoyl-sn-glycerol + Soluble variant-surface-glycoprotein  (cytosol)

61895. MNXR168344_c
   H(+) + ADP + 1,2-didecanoyl-sn-glycero-3-phosphate <-> ATP + 1,2-didecanoyl-sn-glycerol  (cytosol)

61896. MNXR135357_c
   5,6beta-Epoxy-5alpha-cholestane <-> 5alpha-Cholestan-5,6beta-diol  (cytosol)

61897. MNXR135356_c
   5alpha-Cholestan-5,6beta-diol <-> 5,6beta-epoxy-5beta-cholestane  (cytosol)

61898. MNXR109119_c
   5,6beta-epoxy-5beta-cholestane + H2O <-> 5alpha-Cholestan-5alpha,6beta-diol  (cytosol)

61899. MNXR109121_c
   5,6alpha-epoxy-5alpha-cholestane + H2O <-> 5alpha-Cholestan-5alpha,6beta-diol  (cytosol)

61900. MNXR135368_c
   Formylisoglutamate + H2O <-> 3-aminopentanedioate  (cytosol)

61901. MNXR135439_c
   Poly[(R)-3-hydroxyoctanoate]x <-> H2O  (cytosol)

61902. MNXR135440_c
   [(3R)-hydroxybutanoate]n <-> H2O  (cytosol)

61903. MNXR135482_c
   FADH2 <-> FAD  (cytosol)

61904. MNXR135483_c
   ATP + H2O <-> phosphate  (cytosol)

61905. MNXR135484_c
   H2O2 <-> O2  (cytosol)

61906. MNXR135640_c
   L-idopyranuronic acid <-> H2O  (cytosol)

61907. MNXR135642_c
   N-Acetylgalactosamine <-> H2O  (cytosol)

61908. MNXR135763_c
   O2 <-> 2 H2O  (cytosol)

61909. MNXR136085_c
   GTP + ADP <-> P1-(5'-adenosyl),P4-(5'-guanosyl) tetraphosphate + phosphate  (cytosol)

61910. MNXR136150_c
   diphosphate + Iso-C16:1 CoA + AMP <-> ATP + CoA + Fatty acid (Iso-C16:1)  (cytosol)

61911. MNXR99157_c
   diphosphate + Iso C161 CoA + AMP <-> ATP + CoA + Fatty acid (Iso-C16:1)  (cytosol)

61912. MNXR136151_c
   diphosphate + Anteiso-C17:1 CoA + AMP <-> ATP + CoA + Fatty acid (Anteiso-C17:1)  (cytosol)

61913. MNXR99163_c
   diphosphate + Anteiso C171 CoA + AMP <-> ATP + CoA + Fatty acid (Anteiso-C17:1)  (cytosol)

61914. MNXR136152_c
   diphosphate + Iso-C17:1 CoA + AMP <-> ATP + CoA + Fatty acid (Iso-C17:1)  (cytosol)

61915. MNXR99162_c
   diphosphate + Iso C171 CoA + AMP <-> ATP + CoA + Fatty acid (Iso-C17:1)  (cytosol)

61916. MNXR136189_c
   CO2 + Phosphatidylethanolamine (ecoli) <-> Phosphatidylserine (Ecoli)  (cytosol)

61917. MNXR136228_c
   Diisoheptadecanoylphosphatidylserine <-> CO2 + Diisoheptadecanoylphosphatidylethanolamine  (cytosol)

61918. MNXR144797_c
   Isobranched phosphatidylethanolamine <-> Diisoheptadecanoylphosphatidylethanolamine + Diisohexadecanoylphosphatidylethanolamine + Diisopentadecanoylphosphatidylethanolamine + Diisotetradecanoylphosphatidylethanolamine  (cytosol)

61919. MNXR136233_c
   Diisohexadecanoylphosphatidylserine <-> CO2 + Diisohexadecanoylphosphatidylethanolamine  (cytosol)

61920. MNXR136231_c
   Diisopentadecanoylphosphatidylserine <-> CO2 + Diisopentadecanoylphosphatidylethanolamine  (cytosol)

61921. MNXR136230_c
   Diisotetradecanoylphosphatidylserine <-> CO2 + Diisotetradecanoylphosphatidylethanolamine  (cytosol)

61922. MNXR136229_c
   Dianteisoheptadecanoylphosphatidylserine <-> CO2 + Dianteisoheptadecanoylphosphatidylethanolamine  (cytosol)

61923. MNXR144798_c
   Anteisobranched phosphatidylethanolamine <-> Dianteisoheptadecanoylphosphatidylethanolamine + Dianteisopentadecanoylphosphatidylethanolamine  (cytosol)

61924. MNXR136232_c
   Dianteisopentadecanoylphosphatidylserine <-> CO2 + Dianteisopentadecanoylphosphatidylethanolamine  (cytosol)

61925. MNXR136552_c
   ATP + AMP <-> ADP  (cytosol)

61926. MNXR136588_c
   2-oxo-3-hexenodiote <-> 2-oxo-4-hexenediote  (cytosol)

61927. MNXR136768_c
   L-Selenocysteinyl-tRNA(Sec) <-> Protein L-selenocysteine  (cytosol)

61928. MNXR136838_c
   9-carboxy-3-hydroxynonanoyl-coa <-> trans-9-carboxynon-2-enoyl-coa + H2O  (cytosol)

61929. MNXR136841_c
   FADH2 + trans-9-carboxynon-2-enoyl-coa <-> FAD + 9-carboxynonanoyl-coa  (cytosol)

61930. MNXR136845_c
   7-carboxy-3-hydroxyheptanoyl-coa <-> trans-7-carboxyhept-2-enoyl-coa + H2O  (cytosol)

61931. MNXR136848_c
   FADH2 + trans-7-carboxyhept-2-enoyl-coa <-> FAD + 7-carboxyheptanoyl-coa  (cytosol)

61932. MNXR136853_c
   cis-3-hydroxytetradec-4-enoyl-coa <-> trans,cis-tetradec-2,4-enoyl-coa + H2O  (cytosol)

61933. MNXR136856_c
   FADH2 + trans,cis-tetradec-2,4-enoyl-coa <-> FAD + cis-tetradec-4-enoyl-coa  (cytosol)

61934. MNXR136857_c
   cis-tetradec-4-enoate + ATP + CoA <-> diphosphate + cis-tetradec-4-enoyl-coa + AMP  (cytosol)

61935. MNXR136892_c
   cis-tetradec-4-enoate + CoA <-> cis-tetradec-4-enoyl-coa + H2O  (cytosol)

61936. MNXR136863_c
   cis-3-hydroxyoctadec-9-enoyl-coa <-> trans,cis-octadec-2,9-enoyl-coa + H2O  (cytosol)

61937. MNXR136873_c
   diphosphate + trans,trans-hex-2,4-enoyl-coa + AMP <-> ATP + CoA + (E,E)-sorbate  (cytosol)

61938. MNXR167290_c
   CO2 + (E)-1,3-pentadiene <-> H(+) + (E,E)-sorbate  (cytosol)

61939. MNXR136889_c
   cis-3-hydroxytetradec-4-enoyl-acp <-> trans,cis-tetradec-2,4-enoyl-acp + H2O  (cytosol)

61940. MNXR136894_c
   cis-3-hydroxyhexadec-7-enoyl-acp <-> trans,cis-hexadec-2,7-enoyl-acp + H2O  (cytosol)

61941. MNXR136902_c
   cis-3-hydroxyoctadec-9-enoyl-acp <-> trans,cis-octadec-2,9-enoyl-acp + H2O  (cytosol)

61942. MNXR136916_c
   5 UDP + 4 generic free polysaccharide (mass) <-> 5 generic udp-polysaccharide  (cytosol)

61943. MNXR136931_c
   generic fatty acid chain coming from wax ester degradation + generic acyl alcohol for wax esters <-> generic wax esters + H2O  (cytosol)

61944. MNXR136933_c
   generic acyl-coa for wax esters + generic acyl alcohol for wax esters <-> CoA + generic wax esters  (cytosol)

61945. MNXR137183_c
   trans-2,4-C14-CoA <-> trans-3,5-C14-CoA  (cytosol)

61946. MNXR137321_c
   trans-3,5-C14-CoA + H2O2 <-> O2 + free-fatty-acids-diene-even-CoA  (cytosol)

61947. MNXR137322_c
   trans-3,5-C16-CoA + H2O2 <-> O2 + free-fatty-acids-diene-even-CoA  (cytosol)

61948. MNXR137323_c
   trans-3,5-C18-CoA + H2O2 <-> O2 + free-fatty-acids-diene-even-CoA  (cytosol)

61949. MNXR137184_c
   trans-2,4-C16-CoA <-> trans-3,5-C16-CoA  (cytosol)

61950. MNXR137185_c
   trans-2,4-C18-CoA <-> trans-3,5-C18-CoA  (cytosol)

61951. MNXR137212_c
   3-hydroxybutanoyl-acp <-> trans-but-2-enoyl-ACP + H2O  (cytosol)

61952. MNXR137230_c
   C24-acid + ATP + CoA <-> diphosphate + C24-CoA + AMP  (cytosol)

61953. MNXR137241_c
   3-hydroxylauroyl-CoA <-> trans-2-dodecaenoyl-CoA + H2O  (cytosol)

61954. MNXR137242_c
   3-hydroxydecanoyl-CoA <-> trans-2-decaenoyl-CoA + H2O  (cytosol)

61955. MNXR137266_c
   5-[(5-phospho-1-deoxy-D-ribulos-1-ylamino)methylideneamino]-1-(5-phospho-D-ribosyl)imidazole-4-carboxamide <-> 1-(5-phospho-beta-D-ribosyl)-5-[(5-phospho-beta-D-ribosylamino)methylideneamino]imidazole-4-carboxamide  (cytosol)

61956. MNXR146118_c
   3 H(+) + 1-(5-phospho-beta-D-ribosyl)-5-[(5-phospho-beta-D-ribosylamino)methylideneamino]imidazole-4-carboxamide <-> 1-(5-Phosphoribosyl)-AMP + H2O  (cytosol)

61957. MNXR146119_c
   1-(5-phospho-beta-D-ribosyl)-5-[(5-phospho-beta-D-ribosylamino)methylideneamino]imidazole-4-carboxamide <-> 1-(5-phospho-beta-D-ribosyl)-5'-AMP + H2O  (cytosol)

61958. MNXR137307_c
   D-tagatofuranose-1,6-bisphosphate + ADP <-> D-tagatofuranose-6-phosphate + ATP  (cytosol)

61959. MNXR137401_c
   3-hydroxy-C26-CoA <-> trans-2-C26-CoA + H2O  (cytosol)

61960. MNXR137468_c
   (2S,3R)-3-hydroxybutane-1,2,3-tricarboxylate <-> Methyl-isoaconitate + H2O  (cytosol)

61961. MNXR137709_c
   dimethylallyl phosphate <-> isopentenyl phosphate  (cytosol)

61962. MNXR114097_c
   isopentenyl phosphate + CO2 + phosphate <-> H(+) + (R)-3,5-bisphosphomevalonate  (cytosol)

61963. MNXR193007_c
   H(+) + trans-anhydromevalonate 5-phosphate <-> isopentenyl phosphate + CO2  (cytosol)

61964. MNXR137710_c
   dimethylallyl phosphate <-> isoprene + phosphate  (cytosol)

61965. MNXR137726_c
   beta-hydroxydecanoyl-beta-hydroxydecanoyl-S-CoA + H2O <-> 3-hydroxydecanoyl-3-hydroxydecanoate + CoA  (cytosol)

61966. MNXR137783_c
   Pseudomonas aeruginosa LPS core precursor 6+KDO2-lipidA + 3 ATP <-> Pseudomonas aeruginosa LPS core precursor 7+KDO2-lipidA + 3 ADP  (cytosol)

61967. MNXR137793_c
   Pseudomonas Lipid A Disaccharide + ATP <-> ADP + Pseudomonas aeruginosa Lipid A precursor  (cytosol)

61968. MNXR137876_c
   1D-myo-Inositol 5-diphosphate pentakisphosphate + ATP <-> 1D-myo-inositol bis(diphosphate) tetrakisphosphate + ADP  (cytosol)

61969. MNXR139187_c
   3 H(+) + 3-carboxy-cis,cis-muconate <-> 2-(carboxymethyl)-5-oxo-2,5-dihydro-3-furoic acid  (cytosol)

61970. MNXR139256_c
   H(+) + xanthine-8-carboxylate <-> pteridine-2,4,6,7-tetrol  (cytosol)

61971. MNXR139699_c
   7,12-Decaketide intermediate 1 <-> Decaketide tricyclic intermediate  (cytosol)

61972. MNXR139736_c
   Proansamitocin <-> 19-Chloroproansamitocin  (cytosol)

61973. MNXR139842_c
   (2E)-geranyl diphosphate + 2-O,3-dimethylflaviolin <-> diphosphate + 6-linalyl-2-O,3-dimethylflaviolin  (cytosol)

61974. MNXR139843_c
   H(+) + (2E)-geranyl diphosphate + 2-O,3-dimethylflaviolin <-> diphosphate + 7-O-geranyl-2-O,3-dimethylflaviolin  (cytosol)

61975. MNXR139860_c
   2-Amino-5-epi-valiolone <-> 2-Aminovalienone  (cytosol)

61976. MNXR139861_c
   5-epi-valiolone <-> 2-Keto-5-epi-valiolone  (cytosol)

61977. MNXR139862_c
   2-Amino-5-epi-valiolone <-> 2-Keto-5-epi-valiolone  (cytosol)

61978. MNXR140297_c
   H(+) + (2Z)-2-hydroxypent-2-enedioyl-CoA <-> 5-oxo-2-furoyl-CoA + H2O  (cytosol)

61979. MNXR117900_c
   H(+) + 5-hydroxy-2-furoyl-CoA <-> 5-oxo-2-furoyl-CoA  (cytosol)

61980. MNXR176591_c
   (R)-2-hydroxyglutaryl-CoA <-> 5-oxo-2-furoyl-CoA + H2O  (cytosol)

61981. MNXR140316_c
   O2 + 1-[4,5,7,10-tetrahydroxy-3-(3-oxobutanoyl)anthracen-2-yl]pentane-1,2,4-trione <-> premithramycinone G + H2O  (cytosol)

61982. MNXR140336_c
   an oxidized cytochrome cm552 + a reduced cytochrome c554 <-> a reduced cytochrome cm552 + an oxidized cytochrome c554  (cytosol)

61983. MNXR140389_c
   6,7-dehydrobaicalein + 2 H2O <-> H(+) + baicalein + H2O2  (cytosol)

61984. MNXR140585_c
   predesmethylbassianin A <-> desmethylbassianin  (cytosol)

61985. MNXR140587_c
   prebassianin A <-> bassianin  (cytosol)

61986. MNXR140598_c
   epoxyfarnesyl-5,7-dihydroxy-4,6-dimethylphthalide <-> preandiloid A  (cytosol)

61987. MNXR140631_c
   8-O-methylfusarubin alcohol <-> 8-O-methyl-5,10-dihydroxy-fusarubinaldehdye  (cytosol)

61988. MNXR140632_c
   8-O-methylfusarubin alcohol <-> 8-O-methylfusarubin  (cytosol)

61989. MNXR140633_c
   8-O-methylfusarubin alcohol <-> 8-O-methylnectriafurone  (cytosol)

61990. MNXR140668_c
   3 H(+) + (R)-demethyl-4-deoxygadusol + phosphate + H2O <-> alpha-D-sedoheptulopyranose 7-phosphate  (cytosol)

61991. MNXR140700_c
   H(+) + 3-[(2Z,4Z)-5-carbamoyl-3-(dimethylamino)-4-hydroxypenta-2,4-dien-1-yl]-1,8-dihydroxy-4-methylnaphthalene-2-carboxylate <-> (2Z)-4-{9,10-dihydroxy-5-methyl-1-oxo-3H,4H-naphtho[2,3-c]pyran-3-yl}-4-(dimethylamino)-3-hydroxybut-2-enamide  (cytosol)

61992. MNXR140731_c
   H(+) + (2E)-2-hydroxypenta-2,4-dienoate + phthalate <-> 2-hydroxy-6-(2-carboxyphenyl)-6-oxo-2,4-hexadienoate + H2O  (cytosol)

61993. MNXR140930_c
   H(+) + ADP + glucosyl-(heptosyl)2-Kdo2-lipid A-phosphate <-> ATP + glucosyl-(heptosyl)2-Kdo2-lipid A  (cytosol)

61994. MNXR141595_c
   2-carbamoylbenzoic acid <-> phthalimide + H2O  (cytosol)

61995. MNXR141596_c
   (Carbamoylsulfanyl)acetic acid <-> 1,3-thiazolidine-2,4-dione + H2O  (cytosol)

61996. MNXR142520_c
   ubiquinone-9 + FADH2 <-> FAD + ubiquinol-6  (cytosol)

61997. MNXR142528_c
   3-hydroxy-C24-CoA <-> trans-2-C24-CoA + H2O  (cytosol)

61998. MNXR142617_c
   CO2 + 2-Hydroxyhepta-2-4-dienedioate <-> 5-Carboxy-2-oxohept-3-enedioate  (cytosol)

61999. MNXR151150_c
   5-Carboxymethyl-2-hydroxymuconate <-> 5-Carboxy-2-oxohept-3-enedioate  (cytosol)

62000. MNXR142726_c
   Dehydrodolichol diphosphate, human liver homolog + 10 H2O <-> Dehydrodolichol phosphate, human liver homolog + 10 phosphate  (cytosol)

62001. MNXR143163_c
   2-Hydroxyhepta-2-4-dienedioate <-> 2-Oxohept-3-ene-1,7-dioate  (cytosol)

62002. MNXR143219_c
   1 2 Diacylglycerol (yeast specific) + Mannose inositol P 2 ceramide ceramide 1 24C (yeast specific) <-> Mannose inositol phosphorylceramide ceramide 1 24C (yeast specific) + Phosphatidyl 1D myo inositol (yeast specific)  (cytosol)

62003. MNXR143220_c
   1 2 Diacylglycerol (yeast specific) + Mannose inositol P 2 ceramide ceramide 1 26C (yeast specific) <-> Mannose inositol phosphorylceramide ceramide 1 26C (yeast specific) + Phosphatidyl 1D myo inositol (yeast specific)  (cytosol)

62004. MNXR143221_c
   1 2 Diacylglycerol (yeast specific) + Mannose inositol P 2 ceramide ceramide 2 24C (yeast specific) <-> Mannose inositol phosphorylceramide ceramide 2 24C (yeast specific) + Phosphatidyl 1D myo inositol (yeast specific)  (cytosol)

62005. MNXR143222_c
   1 2 Diacylglycerol (yeast specific) + Mannose inositol P 2 ceramide ceramide 2 26C (yeast specific) <-> Mannose inositol phosphorylceramide ceramide 2 26C (yeast specific) + Phosphatidyl 1D myo inositol (yeast specific)  (cytosol)

62006. MNXR143223_c
   1 2 Diacylglycerol (yeast specific) + Mannose inositol P 2 ceramide ceramide 3 24C (yeast specific) <-> Mannose inositol phosphorylceramide ceramide 3 24C (yeast specific) + Phosphatidyl 1D myo inositol (yeast specific)  (cytosol)

62007. MNXR143224_c
   1 2 Diacylglycerol (yeast specific) + Mannose inositol P 2 ceramide ceramide 3 26C (yeast specific) <-> Mannose inositol phosphorylceramide ceramide 3 26C + Phosphatidyl 1D myo inositol (yeast specific)  (cytosol)

62008. MNXR143332_c
   H(+) + Fructoselysine 3-phosphate + ADP <-> ATP + 1-deoxy-1-(N6-lysino)-D-fructose  (cytosol)

62009. MNXR143355_c
   H(+) + CoA + 13E-tetranor-16-carboxy-LTE4 <-> 13E-tetranor-16-oxo-16-CoA-LTE4 + H2O  (cytosol)

62010. MNXR143400_c
   FADH2 + Ubiquinone <-> FAD + Ubiquinol  (cytosol)

62011. MNXR143730_c
   Levanbiose <-> (2->6)-beta-D-fructan  (cytosol)

62012. MNXR143953_c
   diphosphate + 2',3'-cGAMP <-> pppGp(2'-5')A  (cytosol)

62013. MNXR119430_c
   diphosphate + pppGp(2'-5')A <-> GTP + ATP  (cytosol)

62014. MNXR143960_c
   3 H(+) + sulfinosuccinate <-> thiomalic acid + O2  (cytosol)

62015. MNXR144113_c
   unknown isoflavone <-> dalpatein 7-O-beta-D-apiofuranosyl-(1->6)-beta-D-glucopyranoside  (cytosol)

62016. MNXR177430_c
   unknown isoflavone <-> dalpatein 7-O-beta-D-apiofuranosyl-(1->6)-beta-D-glucopyranoside  (cytosol)

62017. MNXR191750_c
   H(+) + beta-D-apiofuranosyl-(1->6)-D-glucose + dalpatein <-> dalpatein 7-O-beta-D-apiofuranosyl-(1->6)-beta-D-glucopyranoside + H2O  (cytosol)

62018. MNXR191751_c
   H(+) + beta-D-apiofuranosyl-(1->6)-D-glucose + dalpatein <-> dalpatein 7-O-beta-D-apiofuranosyl-(1->6)-beta-D-glucopyranoside + H2O  (cytosol)

62019. MNXR144115_c
   unknown isoflavone <-> dalnigrein 7-O-beta-D-apiofuranosyl-(1-6)-beta-D-glucopyranoside  (cytosol)

62020. MNXR177427_c
   beta-D-apiofuranosyl-(1->6)-D-glucose + 7-hydroxyisoflavones <-> dalnigrein 7-O-beta-D-apiofuranosyl-(1-6)-beta-D-glucopyranoside + H2O  (cytosol)

62021. MNXR177432_c
   unknown isoflavone <-> dalnigrein 7-O-beta-D-apiofuranosyl-(1-6)-beta-D-glucopyranoside  (cytosol)

62022. MNXR191421_c
   H(+) + beta-D-apiofuranosyl-(1->6)-D-glucose + dalnigrein <-> dalnigrein 7-O-beta-D-apiofuranosyl-(1-6)-beta-D-glucopyranoside + H2O  (cytosol)

62023. MNXR191422_c
   H(+) + beta-D-apiofuranosyl-(1->6)-D-glucose + dalnigrein <-> dalnigrein 7-O-beta-D-apiofuranosyl-(1-6)-beta-D-glucopyranoside + H2O  (cytosol)

62024. MNXR144317_c
   ubiquinol-2 + Orotate 6'-methylester <-> L-Dihydroorotate 6'-methylester + ubiquinone-2  (cytosol)

62025. MNXR144322_c
   ubiquinol-2 + Benzyl-S-orotate <-> Benzyl-S-dihydroorotate + ubiquinone-2  (cytosol)

62026. MNXR144323_c
   H(+) + ubiquinol-2 + Methyl-S-orotate <-> Methyl-S-dihydroorotate + ubiquinone-2  (cytosol)

62027. MNXR144329_c
   Lividomycin A 3'-phosphate + ADP <-> ATP + lividomycin A  (cytosol)

62028. MNXR144337_c
   Lividomycin A phosphate + ADP <-> ATP + lividomycin A  (cytosol)

62029. MNXR144379_c
   diphosphate + beta-Fluoro-ADP <-> ATP + fluorophosphoric acid  (cytosol)

62030. MNXR144455_c
   N-acetyl-L-tryptophan + O2 <-> N-Acetyl-alpha,beta-Didehydro-L-tryptophan + H2O2  (cytosol)

62031. MNXR144573_c
   ubiquinol-6 <-> ubiquinone-2  (cytosol)

62032. MNXR144689_c
   Lipoteichoic acid content <-> Anteisoheptadecanoyllipoteichoic acid (n=24), linked, unsubstituted + Anteisopentadecanoyllipoteichoic acid (n=24), linked, unsubstituted + Isoheptadecanoyllipoteichoic acid (n=24), linked, unsubstituted + Isohexadecanoyllipoteichoic acid (n=24), linked, unsubstituted + Isopentadecanoyllipoteichoic acid (n=24), linked, unsubstituted + Isotetradecanoyllipoteichoic acid (n=24), linked, unsubstituted + Myristoyllipoteichoic acid (n=24), linked, unsubstituted + Palmitoyllipoteichoic acid (n=24), linked, unsubstituted + Stearoyllipoteichoic acid (n=24), linked, unsubstituted + Anteisoheptadecanoyllipoteichoic acid (n=24), linked, D-alanine substituted + Anteisoheptadecanoyllipoteichoic acid (n=24), linked, glucose substituted + Anteisoheptadecanoyllipoteichoic acid (n=24), linked, N-acetyl-D-glucosamine + Anteisopentadecanoyllipoteichoic acid (n=24), linked, D-alanine substituted + Anteisopentadecanoyllipoteichoic acid (n=24), linked, glucose substituted + Anteisopentadecanoyllipoteichoic acid (n=24), linked, N-acetyl-D-glucosamine + Isoheptadecanoyllipoteichoic acid (n=24), linked, D-alanine substituted + Isoheptadecanoyllipoteichoic acid (n=24), linked, glucose substituted + Isoheptadecanoyllipoteichoic acid (n=24), linked, N-acetyl-D-glucosamine + Isohexadecanoyllipoteichoic acid (n=24), linked, D-alanine substituted + Isohexadecanoyllipoteichoic acid (n=24), linked, glucose substituted + Isohexadecanoyllipoteichoic acid (n=24), linked, N-acetyl-D-glucosamine + Isopentadecanoyllipoteichoic acid (n=24), linked, D-alanine substituted + Isopentadecanoyllipoteichoic acid (n=24), linked, glucose substituted + Isopentadecanoyllipoteichoic acid (n=24), linked, N-acetyl-D-glucosamine + Isotetradecanoyllipoteichoic acid (n=24), linked, D-alanine substituted + Isotetradecanoyllipoteichoic acid (n=24), linked, glucose substituted + Isotetradecanoyllipoteichoic acid (n=24), linked, N-acetyl-D-glucosamine + Myristoyllipoteichoic acid (n=24), linked, D-alanine substituted + Myristoyllipoteichoic acid (n=24), linked, glucose substituted + Myristoyllipoteichoic acid (n=24), linked, N-acetyl-D-glucosamine + Palmitoyllipoteichoic acid (n=24), linked, D-alanine substituted + Palmitoyllipoteichoic acid (n=24), linked, glucose substituted + Palmitoyllipoteichoic acid (n=24), linked, N-acetyl-D-glucosamine + Stearoyllipoteichoic acid (n=24), linked, D-alanine substituted + Stearoyllipoteichoic acid (n=24), linked, glucose substituted + Stearoyllipoteichoic acid (n=24), linked, N-acetyl-D-glucosamine  (cytosol)

62033. MNXR144804_c
   Anteisobranched, unsubstituted lipoteichoic acid <-> Anteisoheptadecanoyllipoteichoic acid (n=24), linked, unsubstituted + Anteisopentadecanoyllipoteichoic acid (n=24), linked, unsubstituted  (cytosol)

62034. MNXR144803_c
   Isobranched, unsubstituted lipoteichoic acid <-> Isoheptadecanoyllipoteichoic acid (n=24), linked, unsubstituted + Isohexadecanoyllipoteichoic acid (n=24), linked, unsubstituted + Isopentadecanoyllipoteichoic acid (n=24), linked, unsubstituted + Isotetradecanoyllipoteichoic acid (n=24), linked, unsubstituted  (cytosol)

62035. MNXR144802_c
   Unbranched, unsubstituted lipoteichoic acid <-> Myristoyllipoteichoic acid (n=24), linked, unsubstituted + Palmitoyllipoteichoic acid (n=24), linked, unsubstituted + Stearoyllipoteichoic acid (n=24), linked, unsubstituted  (cytosol)

62036. MNXR144813_c
   Anteisobranched, D-alanine lipoteichoic acid <-> Anteisoheptadecanoyllipoteichoic acid (n=24), linked, D-alanine substituted + Anteisopentadecanoyllipoteichoic acid (n=24), linked, D-alanine substituted  (cytosol)

62037. MNXR144807_c
   Anteisobranched, glucose lipoteichoic acid <-> Anteisoheptadecanoyllipoteichoic acid (n=24), linked, glucose substituted + Anteisopentadecanoyllipoteichoic acid (n=24), linked, glucose substituted  (cytosol)

62038. MNXR144810_c
   Anteisobranched, N-acetyl-D-glucosamine lipoteichoic acid <-> Anteisoheptadecanoyllipoteichoic acid (n=24), linked, N-acetyl-D-glucosamine + Anteisopentadecanoyllipoteichoic acid (n=24), linked, N-acetyl-D-glucosamine  (cytosol)

62039. MNXR144812_c
   Isobranched, D-alanine lipoteichoic acid <-> Isoheptadecanoyllipoteichoic acid (n=24), linked, D-alanine substituted + Isohexadecanoyllipoteichoic acid (n=24), linked, D-alanine substituted + Isopentadecanoyllipoteichoic acid (n=24), linked, D-alanine substituted + Isotetradecanoyllipoteichoic acid (n=24), linked, D-alanine substituted  (cytosol)

62040. MNXR144806_c
   Isobranched, glucose lipoteichoic acid <-> Isoheptadecanoyllipoteichoic acid (n=24), linked, glucose substituted + Isohexadecanoyllipoteichoic acid (n=24), linked, glucose substituted + Isopentadecanoyllipoteichoic acid (n=24), linked, glucose substituted + Isotetradecanoyllipoteichoic acid (n=24), linked, glucose substituted  (cytosol)

62041. MNXR144809_c
   Isobranched, N-acetyl-D-glucosamine lipoteichoic acid <-> Isoheptadecanoyllipoteichoic acid (n=24), linked, N-acetyl-D-glucosamine + Isohexadecanoyllipoteichoic acid (n=24), linked, N-acetyl-D-glucosamine + Isopentadecanoyllipoteichoic acid (n=24), linked, N-acetyl-D-glucosamine + Isotetradecanoyllipoteichoic acid (n=24), linked, N-acetyl-D-glucosamine  (cytosol)

62042. MNXR144811_c
   Unbranched, D-alanine lipoteichoic acid <-> Myristoyllipoteichoic acid (n=24), linked, D-alanine substituted + Palmitoyllipoteichoic acid (n=24), linked, D-alanine substituted + Stearoyllipoteichoic acid (n=24), linked, D-alanine substituted  (cytosol)

62043. MNXR144805_c
   Unbranched, glucose lipoteichoic acid <-> Myristoyllipoteichoic acid (n=24), linked, glucose substituted + Palmitoyllipoteichoic acid (n=24), linked, glucose substituted + Stearoyllipoteichoic acid (n=24), linked, glucose substituted  (cytosol)

62044. MNXR144808_c
   Unbranched, N-acetyl-D-glucosamine lipoteichoic acid <-> Myristoyllipoteichoic acid (n=24), linked, N-acetyl-D-glucosamine + Palmitoyllipoteichoic acid (n=24), linked, N-acetyl-D-glucosamine + Stearoyllipoteichoic acid (n=24), linked, N-acetyl-D-glucosamine  (cytosol)

62045. MNXR144768_c
   FADH2 + ubiquinone-2 <-> H(+) + FAD + ubiquinol-2  (cytosol)

62046. MNXR144904_c
   FADH2 + ubiquinone-2 <-> FAD + ubiquinol-8  (cytosol)

62047. MNXR145285_c
   diphosphate + H2O <-> H(+) + 2 phosphate  (cytosol)

62048. MNXR145286_c
   diphosphate <-> 2 phosphate  (cytosol)

62049. MNXR145732_c
   Mucolactone <-> Cis,cis-Muconate  (cytosol)

62050. MNXR145735_c
   mucolactone <-> cis,cis-muconate  (cytosol)

62051. MNXR145733_c
   H(+) + cis,cis-muconate <-> (S)-muconolactone  (cytosol)

62052. MNXR145807_c
   H(+) + diphosphate + AMP <-> ATP + H2O  (cytosol)

62053. MNXR145808_c
   diphosphate + AMP <-> ATP  (cytosol)

62054. MNXR146069_c
   1-Phosphatidyl-D-myo-inositol + ATP <-> ADP + Phosphatidylinositol phosphate  (cytosol)

62055. MNXR146491_c
   2 H(+) + FADH2 + ubiquinone-6 <-> FAD + ubiquinol-6  (cytosol)

62056. MNXR146492_c
   FADH2 + ubiquinone-6 <-> H(+) + FAD + ubiquinol-6  (cytosol)

62057. MNXR146493_c
   2 H(+) + FADH2 + ubiquinone-8 <-> FAD + ubiquinol-8  (cytosol)

62058. MNXR146494_c
   FADH2 + ubiquinone-8 <-> H(+) + FAD + ubiquinol-8  (cytosol)

62059. MNXR146835_c
   H2O2 + R'C(R)S-S(R)CR' <-> O2 + 2 R'C(R)SH  (cytosol)

62060. MNXR146916_c
   Medium-chain fatty acid + ATP + CoA <-> Medium-chain acyl-CoA + diphosphate + AMP  (cytosol)

62061. MNXR147486_c
   (2E)-geranyl diphosphate <-> (2R,4S)-bornyl diphosphate  (cytosol)

62062. MNXR147712_c
   an N-acylneuraminate + phosphate <-> an N-acyl-neuraminate 9-phosphate + H2O  (cytosol)

62063. MNXR175590_c
   CPD-1119 + phosphate <-> an N-acyl-neuraminate 9-phosphate + H2O  (cytosol)

62064. MNXR147713_c
   an N-acylneuraminate + phosphate <-> an N-acylneuraminate 9-phosphate + H2O  (cytosol)

62065. MNXR147715_c
   N-Acylneuraminate + phosphate <-> an N-acylneuraminate 9-phosphate + H2O  (cytosol)

62066. MNXR147714_c
   N-Acylneuraminate + phosphate <-> N-Acylneuraminate 9-phosphate + H2O  (cytosol)

62067. MNXR147728_c
   3-Oxo-Delta5-steroid <-> 3-Oxo-Delta4-steroid  (cytosol)

62068. MNXR147967_c
   diphosphate + Monoterpenol <-> Monoterpenyl diphosphate + H2O  (cytosol)

62069. MNXR147992_c
   3'-Ribonucleotide + H2O <-> Ribonucleoside + phosphate  (cytosol)

62070. MNXR149856_c
   Ribonucleoside + phosphate <-> 5'-Ribonucleotide + H2O  (cytosol)

62071. MNXR147993_c
   3'-Ribonucleotide + H2O <-> Ribonucleoside + phosphate  (cytosol)

62072. MNXR149859_c
   Ribonucleoside + phosphate <-> 5'-Ribonucleotide + H2O  (cytosol)

62073. MNXR148001_c
   isonocardicin A <-> nocardicin A  (cytosol)

62074. MNXR185992_c
   2'-N,N-dihydroxy-nocardicin c <-> H(+) + nocardicin A + H2O  (cytosol)

62075. MNXR148103_c
   a 1-acyl-sn-glycero-3-phosphocholine <-> a 2-acyl-sn-glycero-3-phosphocholine  (cytosol)

62076. MNXR148151_c
   a nucleoside 2',3'-cyclic phosphate + H2O <-> a nucleoside 2'-phosphate  (cytosol)

62077. MNXR148152_c
   2',3'-Cyclic nucleotide + H2O <-> Nucleoside 2'-phosphate  (cytosol)

62078. MNXR148277_c
   2 H(+) + limonoate <-> Limonoate D-ring-lactone + H2O  (cytosol)

62079. MNXR148278_c
   2 H(+) + limonoate <-> limonin + 2 H2O  (cytosol)

62080. MNXR112007_c
   limonin + H2O <-> Limonoate A-ring-lactone  (cytosol)

62081. MNXR148279_c
   limonoate <-> limonin + H2O  (cytosol)

62082. MNXR148297_c
   bis-D-fructose 2',1:2,1'-dianhydride + H2O <-> Inulobiose  (cytosol)

62083. MNXR148298_c
   bis-D-fructose 2',1:2,1'-dianhydride + H2O <-> inulobiose  (cytosol)

62084. MNXR148299_c
   bis-D-fructose 2',1:2,1'-dianhydride + H2O <-> inulobiose  (cytosol)

62085. MNXR115835_c
   inulobiose <-> bis-D-fructos 2',1:2,1'-dianhydride + H2O  (cytosol)

62086. MNXR148328_c
   beta-Lactam + H2O <-> Substituted beta-amino acid  (cytosol)

62087. MNXR148329_c
   a beta-lactam + H2O <-> a substituted beta-amino acid  (cytosol)

62088. MNXR148334_c
   glyceride + ATP <-> ADP + Acyl-sn-glycerol 3-phosphate  (cytosol)

62089. MNXR148349_c
   H(+) + ATP + Hygromycin B <-> ADP + 7''-O-Phosphohygromycin  (cytosol)

62090. MNXR148381_c
   sedoheptulose 1-phosphate + ADP <-> H(+) + sedoheptulose + ATP  (cytosol)

62091. MNXR148518_c
   O2 + Peptide tryptophan <-> Peptide formylkynurenine  (cytosol)

62092. MNXR148520_c
   O2 + Peptide tryptophan <-> Peptide formylkynurenine  (cytosol)

62093. MNXR148519_c
   O2 + L-tryptophan residue <-> a [protein]-N-formyl-L-kynurenine  (cytosol)

62094. MNXR175625_c
   O2 + PEPTIDE-TRYPTOPHAN <-> a [protein]-N-formyl-L-kynurenine  (cytosol)

62095. MNXR148575_c
   2-carboxy-D-arabinitol + phosphate <-> 2-carboxy-D-arabinitol 1-phosphate + H2O  (cytosol)

62096. MNXR148629_c
   peptidylproline (omega=180) residue <-> peptidylproline (omega=0) residue  (cytosol)

62097. MNXR148699_c
   Heparosan-N-sulfate L-iduronate <-> Heparosan-N-sulfate D-glucuronate  (cytosol)

62098. MNXR148700_c
   Heparosan-N-sulfate L-iduronate <-> Heparosan-N-sulfate D-glucuronate  (cytosol)

62099. MNXR148778_c
   1-Phosphatidyl-1D-myo-inositol 3-phosphate + 2 ATP <-> Phosphatidylinositol-3,4,5-trisphosphate + 2 ADP  (cytosol)

62100. MNXR149038_c
   Diacylglyceryl-2-aminoethylphosphonate <-> Diacylglyceryl-N-trimethyl-2-aminoethylphosphonate  (cytosol)

62101. MNXR149039_c
   Diacylglyceryl-2-aminoethylphosphonate <-> Diacylglyceryl-2-trimethylaminoethylphosphonate  (cytosol)

62102. MNXR149267_c
   diphosphate + 3'-Keto-3'-deoxy-AMP <-> 3'-dehydro-ATP  (cytosol)

62103. MNXR149268_c
   3 H(+) + diphosphate + 3'-Keto-3'-deoxy-AMP <-> 3'-dehydro-ATP + H2O  (cytosol)

62104. MNXR149358_c
   vellosimine <-> 16-epivellosimine  (cytosol)

62105. MNXR149359_c
   vellosimine <-> 16-epivellosimine  (cytosol)

62106. MNXR149494_c
   Aphidicolan-16beta-ol <-> Aphidicolin  (cytosol)

62107. MNXR149495_c
   Aphidicolan-16beta-ol <-> aphidicolin  (cytosol)

62108. MNXR149520_c
   gibberellin A29 <-> Gibberellin A29-catabolite  (cytosol)

62109. MNXR149521_c
   gibberellin A29 <-> Gibberellin A29-catabolite  (cytosol)

62110. MNXR149541_c
   Neoabietal <-> Neoabietic acid  (cytosol)

62111. MNXR149542_c
   Neoabietal <-> neoabietic acid  (cytosol)

62112. MNXR149596_c
   Megalomicin B <-> Megalomicin A  (cytosol)

62113. MNXR149598_c
   Megalomicin C1 <-> Megalomicin A  (cytosol)

62114. MNXR149600_c
   Megalomicin C2 <-> Megalomicin A  (cytosol)

62115. MNXR149612_c
   N-Acylsphingosine + phosphate <-> Ceramide 1-phosphate + H2O  (cytosol)

62116. MNXR153172_c
   N-Acylsphingosine + ATP <-> ADP + Ceramide 1-phosphate  (cytosol)

62117. MNXR149641_c
   rifamycin B <-> rifamycin SV  (cytosol)

62118. MNXR149734_c
   rifamycin SV <-> Rifamycin S  (cytosol)

62119. MNXR164675_c
   H(+) + rifamycin SV + O2 <-> Rifamycin S + H2O2  (cytosol)

62120. MNXR149735_c
   rifamycin SV <-> Rifamycin S  (cytosol)

62121. MNXR149718_c
   H(+) + ADP + N-phospho-L-lombricine <-> ATP + L-lombricine  (cytosol)

62122. MNXR149740_c
   H(+) + (10R)-hydroxy-(11S,12S)-epoxy-(5Z,8Z,14Z)-eicosatrienoate + H2O <-> Trioxilin B3  (cytosol)

62123. MNXR149741_c
   Hepoxilin B3 + H2O <-> (10,11S,12R)-trihydroxy-(5Z,8Z,14Z)-eicosatrienoate  (cytosol)

62124. MNXR169578_c
   (10R)-hydroxy-(11S,12S)-epoxy-(5Z,8Z,14Z)-eicosatrienoate + H2O <-> (10,11S,12R)-trihydroxy-(5Z,8Z,14Z)-eicosatrienoate  (cytosol)

62125. MNXR149858_c
   Nucleoside + phosphate <-> 5'-Ribonucleotide + H2O  (cytosol)

62126. MNXR149864_c
   7alpha,12alpha-dihydroxy-3-oxochol-4-en-24-oate <-> 12alpha-hydroxy-3-oxochola-4,6-dien-24-oate + H2O  (cytosol)

62127. MNXR185664_c
   12alpha-hydroxy-3-oxochola-4,6-dien-24-oyl-CoA + H2O <-> H(+) + CoA + 12alpha-hydroxy-3-oxochola-4,6-dien-24-oate  (cytosol)

62128. MNXR149974_c
   (3R,2'S)-Myxol 2'-alpha-L-fucoside <-> (3S,2'S)-4-Ketomyxol 2'-alpha-L-fucoside  (cytosol)

62129. MNXR149997_c
   dihydrophaseic acid <-> phaseic acid  (cytosol)

62130. MNXR120106_c
   9'-hydroxyabscisic acid <-> phaseic acid  (cytosol)

62131. MNXR149994_c
   H(+) + (+)-8'-hydroxyabscisate <-> phaseic acid  (cytosol)

62132. MNXR149998_c
   dihydrophaseic acid <-> Phaseic acid  (cytosol)

62133. MNXR149996_c
   (+)-8'-hydroxyabscisate <-> Phaseic acid  (cytosol)

62134. MNXR150019_c
   H(+) + FAD <-> riboflavin cyclic 4',5'-phosphate + AMP  (cytosol)

62135. MNXR192218_c
   FAD <-> 2 H(+) + riboflavin cyclic 4',5'-phosphate + AMP  (cytosol)

62136. MNXR150124_c
   desmethylxanthohumol <-> xanthohumol  (cytosol)

62137. MNXR194856_c
   Xanthohumol hydrate <-> H(+) + xanthohumol + H2O  (cytosol)

62138. MNXR150191_c
   azathioprine <-> mercaptopurine + 1-Methyl-4-nitroimidazole  (cytosol)

62139. MNXR111795_c
   mercaptopurine + 2 O2 + 2 H2O <-> 2 H2O2 + 6-Thiourate  (cytosol)

62140. MNXR150208_c
   3-Carbamoyl-2-phenylpropionic acid <-> 5-Phenyl-1,3-oxazinane-2,4-dione + H2O  (cytosol)

62141. MNXR150209_c
   3-Carbamoyl-2-phenylpropionic acid <-> 5-Phenyl-1,3-oxazinane-2,4-dione  (cytosol)

62142. MNXR150256_c
   Cytisine <-> sparteine  (cytosol)

62143. MNXR150279_c
   cathinone <-> (+)-Norephedrine  (cytosol)

62144. MNXR150406_c
   Two thymine residues (in DNA) <-> Thymine dimer  (cytosol)

62145. MNXR150407_c
   Two thymine residues (in DNA) <-> T-T dimer  (cytosol)

62146. MNXR150437_c
   7-Oxateasterone <-> 7-Oxatyphasterol  (cytosol)

62147. MNXR150490_c
   13-Hydroxylupanine <-> Lupanine  (cytosol)

62148. MNXR150488_c
   Lupanine <-> 17-Oxosparteine  (cytosol)

62149. MNXR177280_c
   Lupanine <-> Aphylline  (cytosol)

62150. MNXR150491_c
   13-hydroxylupanine <-> lupanine  (cytosol)

62151. MNXR150489_c
   lupanine <-> 17-oxosparteine  (cytosol)

62152. MNXR150515_c
   H(+) + 3-chloro-2-methyl-dienelactone + H2O <-> 3-Chloro-2-methylmaleylacetate  (cytosol)

62153. MNXR150514_c
   3-Chloro-2-methylmaleylacetate <-> 3-Chloro-2-methyldienelactone + H2O  (cytosol)

62154. MNXR150717_c
   (2E)-geranyl diphosphate <-> diphosphate + (Z)-beta-ocimene  (cytosol)

62155. MNXR150721_c
   (2E)-geranyl diphosphate <-> diphosphate + (1R,5R)-sabinene  (cytosol)

62156. MNXR150894_c
   H(+) + ADP + 3-O-phospho-alpha-D-Man-(1->2)-alpha-D-Man-(1->2)-[alpha-D-Man-(1->3)-alpha-D-Man-(1->3)-alpha-D-Man-(1->2)-alpha-D-Man-(1->2)]n-alpha-D-Man-(1->3)-alpha-D-Man-(1->3)-alpha-D-Man-(1->3)-alpha-D-GlcNAc-di-trans,octa-cis-undecaprenol <-> ATP + alpha-D-Man-(1->2)-alpha-D-Man-(1->2)-[alpha-D-Man-(1->3)-alpha-D-Man-(1->3)-alpha-D-Man-(1->2)-alpha-D-Man-(1->2)]n-alpha-D-Man-(1->3)-alpha-D-Man-(1->3)-alpha-D-Man-(1->3)-alpha-D-GlcNAc-di-trans,octa-cis-undecaprenol  (cytosol)

62157. MNXR150895_c
   ATP + alpha-D-Man-(1->2)-alpha-D-Man-(1->2)-[alpha-D-Man-(1->3)-alpha-D-Man-(1->3)-alpha-D-Man-(1->2)-alpha-D-Man-(1->2)]n-alpha-D-Man-(1->3)-alpha-D-Man-(1->3)-alpha-D-Man-(1->3)-alpha-D-GlcNAc-PP-Und <-> ADP + 3-O-phospho-alpha-D-Man-(1->2)-alpha-D-Man-(1->2)-alpha-D-Man-(1->3)-alpha-D-Man-(1->3)-[alpha-D-Man-(1->2)-alpha-D-Man-(1->2)-alpha-D-Man-(1->3)-alpha-D-Man-(1->3)]n-alpha-D-Man-(1->3)-alpha-D-Man-(1->3)-alpha-D-GlcNAc-PP-Und  (cytosol)

62158. MNXR151097_c
   a 28S rRNA + H2O <-> a 28S rRNA fragments  (cytosol)

62159. MNXR151099_c
   a proteinogenic amino acid + a peptide with an N-terminal L-tryptophan <-> a peptide with an N-terminal Xaa-Trp dipeptide + H2O  (cytosol)

62160. MNXR151122_c
   a proteinogenic amino acid + a peptide with a C-terminal L-proline <-> a lysosomal Pro-Xaa carboxypeptidase substrate + H2O  (cytosol)

62161. MNXR151126_c
   Factor X <-> a factor Xa  (cytosol)

62162. MNXR151127_c
   Factor X + H2O <-> a factor Xa  (cytosol)

62163. MNXR151149_c
   Aliphatic nitrile + H2O <-> Aliphatic aldoxime  (cytosol)

62164. MNXR151185_c
   H(+) + N-(butyryl)-L-homoserine <-> N-butyryl-L-homoserine lactone + H2O  (cytosol)

62165. MNXR151348_c
   H(+) + N-carbamoyl-D-phenylglycine <-> D-5-phenylhydantoin + H2O  (cytosol)

62166. MNXR151349_c
   H(+) + N-carbamoyl-D-phenylglycine <-> Phenylhydantoin + H2O  (cytosol)

62167. MNXR151350_c
   D-allulose 6-phosphate <-> D-allose 6-phosphate  (cytosol)

62168. MNXR151352_c
   D-allulose 6-phosphate <-> aldehydo-D-allose 6-phosphate  (cytosol)

62169. MNXR151617_c
   5-dehydro-2-deoxy-D-gluconate <-> D-2,3-Diketo 4-deoxy-epi-inositol + H2O  (cytosol)

62170. MNXR138243_c
   2d5kg c <-> D-2,3-Diketo 4-deoxy-epi-inositol + H2O  (cytosol)

62171. MNXR151682_c
   2-Deoxy-5-keto-D-gluconic acid <-> D-2,3-Diketo 4-deoxy-epi-inositol + H2O  (cytosol)

62172. MNXR151646_c
   3-dehydro-L-gulonate 6-phosphate <-> L-ascorbate 6-phosphate + H2O  (cytosol)

62173. MNXR178426_c
   G7854-MONOMER + L-ascorbate 6-phosphate <-> MONOMER0-2162  (cytosol)

62174. MNXR151652_c
   2 Ferricytochrome c-553 + 2 H2O <-> 2 Ferrocytochrome c-553 + H2O2  (cytosol)

62175. MNXR151707_c
   GDP + (5R)-5-phosphooxy-L-lysine <-> GTP + 5-Hydroxylysine  (cytosol)

62176. MNXR151838_c
   2 H(+) + 5-amino-4-chloro-2-(2-hydroxymuconoyl)pyridazin-3(2H)-one <-> 5-amino-4-chloro-2-(2,3-dihydroxyphenyl)pyridazin-3(2H)-one + O2  (cytosol)

62177. MNXR151837_c
   5-amino-4-chloro-2-(2,3-dihydroxyphenyl)pyridazin-3(2H)-one + O2 <-> 5-Amino-4-Chloro-2-(5-hydroxymuconoyl)-3(2H)-pyridazinone  (cytosol)

62178. MNXR151964_c
   epoxypheophorbide a + H2O <-> red chlorophyll catabolite  (cytosol)

62179. MNXR152231_c
   (5Z,9E,14Z)-(8xi,11R,12S)-11,12-Epoxy-8-hydroxyicosa-5,9,14-trienoic acid + H2O <-> (5Z,9E,14Z)-(8xi,11xi,12S)-8,11,12-Trihydroxyicosa-5,9,14-trienoate  (cytosol)

62180. MNXR152232_c
   8-hydroxy-(11S,12S)-epoxy-(5Z,9E,14Z)-eicosatrienoate + H2O <-> (8,11R,12S)-trihydroxy-(5Z,9E,14Z)-eicosatrienoate  (cytosol)

62181. MNXR180970_c
   (8R)-hydroxy-(11S,12S)-epoxy-(5Z,9E,14Z)-eicosatrienoate + H2O <-> (8,11R,12S)-trihydroxy-(5Z,9E,14Z)-eicosatrienoate  (cytosol)

62182. MNXR152379_c
   (2Z,4Z)-2-hydroxyhepta-2,4-diene-1,7-dioate <-> (4Z)-2-oxohept-4-enedioate  (cytosol)

62183. MNXR152894_c
   a 2-acyl-1-alkyl-sn-glycerol 3-phosphate + H2O <-> a 2-acyl-1-alkyl-sn-glycerol + phosphate  (cytosol)

62184. MNXR152985_c
   H(+) + N-acetyl-beta-D-muramate 6-phosphate + ADP <-> ATP + 1,6-anhydrous-N-Acetylmuramate + H2O  (cytosol)

62185. MNXR152961_c
   L-Alanyl-gamma-D-glutamyl-meso-2,6-diaminoheptanedioate + 1,6-anhydrous-N-Acetylmuramate <-> H(+) + 1,6-anhydrous-N-Acetylmuramyl-tripeptide + H2O  (cytosol)

62186. MNXR152962_c
   L-alanine-D-glutamate-meso-2,6-diaminoheptanedioate + 1,6-anhydrous-N-Acetylmuramate <-> 1,6-anhydrous-N-Acetylmuramyl-tripeptide + H2O  (cytosol)

62187. MNXR153054_c
   H(+) + ADP + phosphate <-> ATP + H2O  (cytosol)

62188. MNXR153525_c
   L-fuculose + ATP <-> H(+) + ADP + L-fuculose 1-phosphate  (cytosol)

62189. MNXR178445_c
   CPLX0-7650 <-> PD00444 + L-fuculose 1-phosphate  (cytosol)

62190. MNXR153818_c
   15-methyl-3-hydroxy-hexa-decanoyl-ACP <-> 15-methyl-trans-hexa-dec-2-enoyl-ACP + H2O  (cytosol)

62191. MNXR153837_c
   6 2 amino 2 carboxylatoethyl 7 hydroxy 8 oxo 1 2 3 4 7 8 hexahydroquinoline 2 4 dicarboxylate <-> 6 2 amino 2 carboxylatoethyl 1 2 3 4 tetrahydroquinoline 2 4 dicarboxylate + O2  (cytosol)

62192. MNXR153896_c
   6 2 amino 2 carboxylatoethyl 1 2 3 4 tetrahydroquinoline 2 4 dicarboxylate + H2O <-> 2 amino 4 3 2 amino 2 carboxylatoethyl 6 oxocyclohexa 1 4 dien 1 ylpentanedioate  (cytosol)

62193. MNXR153997_c
   2 amino 4 3 2 amino 2 carboxylatoethyl 6 oxocyclohexa 1 4 dien 1 ylpentanedioate <-> 2 amino 4 5 2 amino 2 carboxylatoethyl 2 hydroxyphenylpentanedioate  (cytosol)